Thiamin biosynthesis in Neisseria meningitidis MC58
Subsystem of Neisseria_meningitidis_MC58_SEED_model (yw595/SEED), a genome-scale metabolic model of Neisseria meningitidis MC58. It holds 6 reactions and 5 genes.

reaction | equation | compartment | EC | gene rule | PMID
rxn07295: glycine oxidase | Glycine -> 3 H+ + Iminoglycine | cytosol | 1.4.3.19 | peg.1992 | -
rxn09997: 4-amino-5-hydroxymethyl-2-methylpyrimidine synthetase | H2O + AIR <-> 0.5 O2 + Phosphate + 2 H+ + Glycolaldehyde + Toxopyrimidine | cytosol | - | peg.1965 | -
rxn02484: ATP:4-amino-5-hydroxymethyl-2-methylpyrimidine 5-phosphotransferase | ATP + Toxopyrimidine <-> ADP + 4-Amino-5-phosphomethyl-2-methylpyrimidine | cytosol | 2.7.1.49 | peg.1556 | -
rxn03108: ATP:4-amino-2-methyl-5-phosphomethylpyrimidine phosphotransferase | ATP + 4-Amino-5-phosphomethyl-2-methylpyrimidine <-> ADP + 4-Amino-2-methyl-5-diphosphomethylpyrimidine | cytosol | 2.7.4.7 | peg.1556 | -
rxn02305: 2-Methyl-4-amino-5-hydroxymethylpyrimidine-diphosphate:4-methyl-5- | H+ + 4-Methyl-5--2-phosphoethyl-thiazole + 4-Amino-2-methyl-5-diphosphomethylpyrimidine <-> PPi + Thiamine phosphate | cytosol | 2.5.1.3 | peg.1993 | -
rxn00438: ATP:thiamin-phosphate phosphotransferase | ATP + Thiamine phosphate <-> ADP + TPP | cytosol | 2.7.4.16 | peg.368 | -

Genes: peg.368, peg.1992, peg.1993, peg.1965, peg.1556